A KEGG organism pathway
Organism: Myroides odoratimimus (Prokaryotes > Bacteria > Bacteroidota > Myroides)
Projected from a reference pathway through KEGG orthologs, so not all of it need apply to this organism.

Reaction sequence 1
Step 1: D-Fructose 6-phosphate + D-Glyceraldehyde 3-phosphate <=> D-Erythrose 4-phosphate + D-Xylulose 5-phosphate (R01067, EC 2.2.1.1). Catalysed by transketolase: AS202_01040, AS202_01045.
Step 2: D-Erythrose 4-phosphate + D-Fructose 6-phosphate <=> Sedoheptulose 7-phosphate + D-Glyceraldehyde 3-phosphate. Sedoheptulose 7-phosphate + D-Glyceraldehyde 3-phosphate <=> D-Erythrose 4-phosphate + D-Fructose 6-phosphate (R08575, EC 2.2.1.2). Catalysed by transaldolase: AS202_14150.
Step 3: Sedoheptulose 7-phosphate + D-Glyceraldehyde 3-phosphate <=> D-Ribose 5-phosphate + D-Xylulose 5-phosphate (R01641, EC 2.2.1.1). Catalysed by transketolase: AS202_01040, AS202_01045.
Step 4: D-Xylulose 5-phosphate <=> D-Ribulose 5-phosphate. D-Ribulose 5-phosphate <=> D-Xylulose 5-phosphate (R01529, EC 5.1.3.1). Catalysed by ribulose-phosphate 3-epimerase: AS202_03230.
Step 5: D-Ribulose 5-phosphate <=> D-Ribose 5-phosphate. D-Ribose 5-phosphate <=> D-Ribulose 5-phosphate (R01056, EC 5.3.1.6). Catalysed by ribose 5-phosphate isomerase B: AS202_05335.

Reaction sequence 2 (genes listed for only part of it)
Step 1: CO2 + D-Ribulose 1,5-bisphosphate <=> 3-Phospho-D-glycerate. Reaction R00024. No gene is listed for this step.
Step 2: 3-Phospho-D-glycerate <=> 3-Phospho-D-glyceroyl phosphate. ATP + 3-Phospho-D-glycerate <=> ADP + 3-Phospho-D-glyceroyl phosphate (R01512, EC 2.7.2.3). Catalysed by phosphoglycerate kinase: pgk (AS202_05610).
Step 3: 3-Phospho-D-glyceroyl phosphate <=> D-Glyceraldehyde 3-phosphate. D-Glyceraldehyde 3-phosphate + Orthophosphate + NAD+ <=> 3-Phospho-D-glyceroyl phosphate + NADH + H+ (R01061, EC 1.2.1.12). Catalysed by glyceraldehyde 3-phosphate dehydrogenase (phosphorylating): AS202_10065, AS202_11140, AS202_12650.
Step 4: D-Glyceraldehyde 3-phosphate <=> Glycerone phosphate (R01015, EC 5.3.1.1). Catalysed by triosephosphate isomerase (TIM): AS202_16040.
Step 5: D-Glyceraldehyde 3-phosphate + Glycerone phosphate <=> D-Fructose 1,6-bisphosphate. D-Fructose 1,6-bisphosphate <=> Glycerone phosphate + D-Glyceraldehyde 3-phosphate (R01068, EC 4.1.2.13). Catalysed by fructose-bisphosphate aldolase, class II: AS202_08720.
Step 6: D-Fructose 1,6-bisphosphate <=> D-Fructose 6-phosphate. D-Fructose 1,6-bisphosphate + H2O <=> D-Fructose 6-phosphate + Orthophosphate (R00762, EC 3.1.3.11). Catalysed by fructose-1,6-bisphosphatase I: AS202_06450.
Step 7: D-Fructose 6-phosphate + D-Glyceraldehyde 3-phosphate <=> D-Erythrose 4-phosphate + D-Xylulose 5-phosphate. Reaction R01067 (AS202_01040, AS202_01045), as in step 1 of reaction sequence 1.
Step 8: D-Erythrose 4-phosphate + Glycerone phosphate <=> Sedoheptulose 1,7-bisphosphate. Sedoheptulose 1,7-bisphosphate <=> Glycerone phosphate + D-Erythrose 4-phosphate (R01829, EC 4.1.2.13). Catalysed by fructose-bisphosphate aldolase, class II: AS202_08720.
Step 9: From the product of step 7: D-Erythrose 4-phosphate + D-Fructose 6-phosphate <=> Sedoheptulose 7-phosphate + D-Glyceraldehyde 3-phosphate. Reaction R08575 (AS202_14150), as in step 2 of reaction sequence 1.
Step 10: From the product of step 8: Sedoheptulose 1,7-bisphosphate <=> Sedoheptulose 7-phosphate. Reaction R01845. No gene is listed for this step.
Step 11: Sedoheptulose 7-phosphate + D-Glyceraldehyde 3-phosphate <=> D-Ribose 5-phosphate + D-Xylulose 5-phosphate. Reaction R01641 (AS202_01040, AS202_01045), as in step 3 of reaction sequence 1.
Step 12: D-Ribose 5-phosphate <=> D-Ribulose 5-phosphate. Reaction R01056 (AS202_05335), as in step 5 of reaction sequence 1.
Step 13: From the product of step 11: D-Xylulose 5-phosphate <=> D-Ribulose 5-phosphate. Reaction R01529 (AS202_03230), as in step 4 of reaction sequence 1.
Step 14: D-Ribulose 5-phosphate <=> D-Ribulose 1,5-bisphosphate. Reaction R01523. No gene is listed for this step.

Reaction sequence 3 (genes listed for only part of it)
Step 1: beta-D-Glucose 6-phosphate <=> D-Glucono-1,5-lactone 6-phosphate. Reaction R02736 or R10907. No gene is listed for this step.
Step 2: D-Glucono-1,5-lactone 6-phosphate <=> 6-Phospho-D-gluconate. Reaction R02035. No gene is listed for this step.
Step 3: 6-Phospho-D-gluconate <=> D-Ribulose 5-phosphate. Reaction R01528 or R10221. No gene is listed for this step.
Step 4: D-Ribulose 5-phosphate <=> D-Xylulose 5-phosphate. Reaction R01529 (AS202_03230), as in step 4 of reaction sequence 1.
Step 5: From the product of step 3: D-Ribulose 5-phosphate <=> D-Ribose 5-phosphate. Reaction R01056 (AS202_05335), as in step 5 of reaction sequence 1.
Step 6: D-Ribose 5-phosphate + D-Xylulose 5-phosphate <=> Sedoheptulose 7-phosphate + D-Glyceraldehyde 3-phosphate. Reaction R01641 (AS202_01040, AS202_01045), as in step 3 of reaction sequence 1.
Step 7: Sedoheptulose 7-phosphate + D-Glyceraldehyde 3-phosphate <=> D-Erythrose 4-phosphate + D-Fructose 6-phosphate. Reaction R08575 (AS202_14150), as in step 2 of reaction sequence 1.
Step 8: D-Erythrose 4-phosphate + D-Xylulose 5-phosphate <=> D-Fructose 6-phosphate + D-Glyceraldehyde 3-phosphate. Reaction R01067 (AS202_01040, AS202_01045), as in step 1 of reaction sequence 1.
Step 9: D-Fructose 6-phosphate <=> alpha-D-Glucose 6-phosphate. alpha-D-Glucose 6-phosphate <=> D-Fructose 6-phosphate (R13199, EC 5.3.1.9). Catalysed by glucose-6-phosphate isomerase: pgi (AS202_06345).
Step 10: alpha-D-Glucose 6-phosphate <=> beta-D-Glucose 6-phosphate (R02739, EC 5.3.1.9). Catalysed by glucose-6-phosphate isomerase: pgi.

Reaction sequence 4 (genes listed for only part of it)
Step 1: Oxaloacetate + Propanoyl-CoA <=> 2-Methylcitrate. Reaction R00931. No gene is listed for this step.
Step 2: 2-Methylcitrate <=> 2-Methyl-trans-aconitate. Reaction R11263. No gene is listed for this step.
Step 3: 2-Methyl-trans-aconitate <=> (Z)-But-2-ene-1,2,3-tricarboxylate. Reaction R11264. No gene is listed for this step.
Step 4: (Z)-But-2-ene-1,2,3-tricarboxylate <=> (2S,3R)-3-Hydroxybutane-1,2,3-tricarboxylate. (2S,3R)-3-Hydroxybutane-1,2,3-tricarboxylate <=> (Z)-But-2-ene-1,2,3-tricarboxylate + H2O (R04425, EC 4.2.1.99). Catalysed by aconitate hydratase 2 / 2-methylisocitrate dehydratase: AS202_11115.
Step 5: (2S,3R)-3-Hydroxybutane-1,2,3-tricarboxylate <=> Succinate. Reaction R00409. No gene is listed for this step.
Step 6: Succinate <=> Fumarate. Quinone + Succinate <=> Hydroquinone + Fumarate (R02164, EC 1.3.5.1). Catalysed by succinate dehydrogenase flavoprotein subunit: sdhA (AS202_04540), sdhA (AS202_16540); succinate dehydrogenase iron-sulfur subunit: AS202_04535, AS202_16545; succinate dehydrogenase cytochrome b subunit: AS202_04545, AS202_16535.
Step 7: Fumarate <=> (S)-Malate. (S)-Malate <=> Fumarate + H2O (R01082, EC 4.2.1.2). Catalysed by fumarate hydratase, class I: AS202_04310; fumarate hydratase, class II: fumC (AS202_00575).
Step 8: (S)-Malate <=> Oxaloacetate. (S)-Malate + NAD+ <=> Oxaloacetate + NADH + H+ (R00342, EC 1.1.1.37). Catalysed by malate dehydrogenase: AS202_12340. Alternatively: (S)-Malate + Quinone <=> Oxaloacetate + Hydroquinone (R00361, EC 1.1.5.4). Catalysed by malate dehydrogenase (quinone): AS202_13275.

Further reactions
  Acetyl-CoA <=> Malonyl-CoA. ATP + Acetyl-CoA + HCO3- <=> ADP + Orthophosphate + Malonyl-CoA (R00742, EC 6.4.1.2). Catalysed by acetyl-CoA carboxylase, biotin carboxylase subunit: AS202_06610; acetyl-CoA carboxylase carboxyl transferase subunit alpha: AS202_00770; acetyl-CoA carboxylase carboxyl transferase subunit beta: AS202_08715; acetyl-CoA carboxylase biotin carboxyl carrier protein: AS202_06615.
  Propanoyl-CoA <=> (S)-Methylmalonyl-CoA. ATP + Propanoyl-CoA + HCO3- <=> ADP + Orthophosphate + (S)-Methylmalonyl-CoA (R01859, EC 6.4.1.3). Catalysed by propionyl-CoA carboxylase beta subunit: AS202_04420.
  (S)-Methylmalonyl-CoA <=> (R)-Methylmalonyl-CoA. (R)-Methylmalonyl-CoA <=> (S)-Methylmalonyl-CoA (R02765, EC 5.1.99.1). Catalysed by methylmalonyl-CoA/ethylmalonyl-CoA epimerase: AS202_07830.
  (R)-Methylmalonyl-CoA <=> Succinyl-CoA (R00833, EC 5.4.99.2). Catalysed by methylmalonyl-CoA mutase: AS202_09290, AS202_09295.
  (S)-3-Hydroxybutanoyl-CoA <=> Acetoacetyl-CoA. (S)-3-Hydroxybutanoyl-CoA + NAD+ <=> Acetoacetyl-CoA + NADH + H+ (R01975, EC 1.1.1.35). Catalysed by 3-hydroxyacyl-CoA dehydrogenase: AS202_12945.
  Acetoacetyl-CoA <=> Acetyl-CoA. 2 Acetyl-CoA <=> CoA + Acetoacetyl-CoA (R00238, EC 2.3.1.16, 2.3.1.9). Catalysed by acetyl-CoA C-acetyltransferase: AS202_00670; acetyl-CoA acyltransferase: AS202_12940.
  Succinate <=> Succinyl-CoA. ATP + Succinate + CoA <=> ADP + Orthophosphate + Succinyl-CoA (R00405, EC 6.2.1.5). Catalysed by succinyl-CoA synthetase alpha subunit: AS202_14050; succinyl-CoA synthetase beta subunit: sucC (AS202_12900).
  2-Oxoglutarate <=> Isocitrate. Isocitrate + NADP+ <=> 2-Oxoglutarate + CO2 + NADPH + H+ (R00267, EC 1.1.1.42). Catalysed by isocitrate dehydrogenase: AS202_01440.
  Isocitrate <=> cis-Aconitate. Isocitrate <=> cis-Aconitate + H2O (R01900, EC 4.2.1.3). Catalysed by aconitate hydratase: AS202_11125, acnA (AS202_13595); aconitate hydratase 2 / 2-methylisocitrate dehydratase: AS202_11115.
  cis-Aconitate <=> Citrate. Citrate <=> cis-Aconitate + H2O (R01325, EC 4.2.1.3). Catalysed by aconitate hydratase: AS202_11125, acnA; aconitate hydratase 2 / 2-methylisocitrate dehydratase: AS202_11115.
  (2S)-Ethylmalonyl-CoA <=> (2R)-Ethylmalonyl-CoA (R09979, EC 5.1.99.1). Catalysed by methylmalonyl-CoA/ethylmalonyl-CoA epimerase: AS202_07830.
  Oxaloacetate + Acetyl-CoA <=> Citrate. Citrate + CoA <=> Acetyl-CoA + H2O + Oxaloacetate (R00351, EC 2.3.3.1). Catalysed by citrate synthase: gltA (AS202_02260).
  Isocitrate <=> Oxalosuccinate. Isocitrate + NADP+ <=> Oxalosuccinate + NADPH + H+ (R01899, EC 1.1.1.42). Catalysed by isocitrate dehydrogenase: AS202_01440.
  Oxalosuccinate <=> 2-Oxoglutarate. Oxalosuccinate <=> 2-Oxoglutarate + CO2 (R00268, EC 1.1.1.42). Catalysed by isocitrate dehydrogenase: AS202_01440.
  5-Oxopentanoate <=> Glutarate. 5-Oxopentanoate + NAD+ + H2O <=> Glutarate + NADH + H+ (R02401, EC 1.2.1.20). Catalysed by succinate-semialdehyde dehydrogenase / glutarate-semialdehyde dehydrogenase: AS202_06135, AS202_15955.
  Glutaryl-CoA <=> Crotonoyl-CoA. Glutaryl-CoA + Electron-transferring flavoprotein <=> Crotonoyl-CoA + Reduced electron-transferring flavoprotein + CO2 (R02488, EC 1.3.8.6). Catalysed by glutaryl-CoA dehydrogenase: AS202_06945.
  L-2-Aminoadipate 6-semialdehyde <=> L-2-Aminoadipate (R13037). Catalysed by L-aminoadipate-semialdehyde dehydrogenase: AS202_05030.
  Glycine <=> L-Serine. 5,10-Methylenetetrahydrofolate + Glycine + H2O <=> Tetrahydrofolate + L-Serine (R00945, EC 2.1.2.1). Catalysed by glycine hydroxymethyltransferase: glyA (AS202_13060), glyA (AS202_15005).
  2-Phospho-D-glycerate <=> Phosphoenolpyruvate. 2-Phospho-D-glycerate <=> Phosphoenolpyruvate + H2O (R00658, EC 4.2.1.11). Catalysed by enolase 1/2/3: eno (AS202_02265).
  2-Hydroxy-6-ketononatrienedioate <=> 2-Hydroxy-2,4-pentadienoate. 2-Hydroxy-6-ketononatrienedioate + H2O <=> 2-Hydroxy-2,4-pentadienoate + Fumarate (R06789, EC 3.7.1.14). Catalysed by 2-hydroxy-6-oxonona-2,4-dienedioate hydrolase: AS202_03625.
  Phenylacetic acid <=> Phenylacetyl-CoA. ATP + Phenylacetic acid + CoA <=> AMP + Diphosphate + Phenylacetyl-CoA (R02539, EC 6.2.1.30). Catalysed by phenylacetate-CoA ligase: AS202_05415.
  Phenylacetyl-CoA <=> 2-(1,2-Epoxy-1,2-dihydrophenyl)acetyl-CoA. Phenylacetyl-CoA + Oxygen + NADPH + H+ <=> 2-(1,2-Epoxy-1,2-dihydrophenyl)acetyl-CoA + H2O + NADP+ (R09838, EC 1.14.13.149). Catalysed by ring-1,2-phenylacetyl-CoA epoxidase subunit PaaE: AS202_05110.
  (3S)-3-Hydroxyadipyl-CoA <=> 3-Oxoadipyl-CoA. (3S)-3-Hydroxyadipyl-CoA + NAD+ <=> 3-Oxoadipyl-CoA + NADH + H+ (R06941, EC 1.1.1.157). Catalysed by 3-hydroxybutyryl-CoA dehydrogenase: AS202_18930.
  3-Oxoadipyl-CoA <=> Succinyl-CoA. Succinyl-CoA + Acetyl-CoA <=> CoA + 3-Oxoadipyl-CoA (R00829, EC 2.3.1.16). Catalysed by acetyl-CoA acyltransferase: AS202_12940.
  Coenzyme M 7-mercaptoheptanoylthreonine-phosphate heterodisulfide <=> Coenzyme B + Coenzyme M. Coenzyme M 7-mercaptoheptanoylthreonine-phosphate heterodisulfide + Dihydromethanophenazine <=> Coenzyme B + Coenzyme M + Methanophenazine (R04540, EC 1.8.98.1). Catalysed by heterodisulfide reductase subunit D: AS202_12695.
  Acetate <=> Acetyl-CoA. ATP + Acetate + CoA <=> AMP + Diphosphate + Acetyl-CoA (R00235, EC 6.2.1.1). Catalysed by acetyl-CoA synthetase: AS202_19535.
  Formate + Tetrahydrofolate <=> 10-Formyltetrahydrofolate. Tetrahydrofolate + Formate + ATP <=> ADP + Orthophosphate + 10-Formyltetrahydrofolate (R00943, EC 6.3.4.3). Catalysed by formate--tetrahydrofolate ligase: AS202_01225.
  10-Formyltetrahydrofolate <=> 5,10-Methenyltetrahydrofolate. 5,10-Methenyltetrahydrofolate + H2O <=> 10-Formyltetrahydrofolate + H+ (R01655, EC 3.5.4.9). Catalysed by methylenetetrahydrofolate dehydrogenase (NADP+) / methenyltetrahydrofolate cyclohydrolase: AS202_10425.
  5,10-Methenyltetrahydrofolate <=> 5,10-Methylenetetrahydrofolate. 5,10-Methylenetetrahydrofolate + NADP+ <=> 5,10-Methenyltetrahydrofolate + NADPH (R01220, EC 1.5.1.5). Catalysed by methylenetetrahydrofolate dehydrogenase (NADP+) / methenyltetrahydrofolate cyclohydrolase: AS202_10425.
  5,10-Methylenetetrahydrofolate <=> 5-Methyltetrahydrofolate. 5-Methyltetrahydrofolate + NAD+ <=> 5,10-Methylenetetrahydrofolate + NADH + H+ (R07168, EC 1.5.1.54). Catalysed by methylenetetrahydrofolate reductase (NADH): AS202_06980.
  (2R)-3-Sulfolactate <=> 3-Sulfopyruvate. (2R)-3-Sulfolactate + NAD+ <=> 3-Sulfopyruvate + NADH + H+ (R07136, EC 1.1.1.37). Catalysed by malate dehydrogenase: AS202_12340.
  L-Aspartate <=> 4-Phospho-L-aspartate. ATP + L-Aspartate <=> ADP + 4-Phospho-L-aspartate (R00480, EC 2.7.2.4). Catalysed by aspartate kinase: AS202_06440, AS202_09320; bifunctional aspartokinase / homoserine dehydrogenase 1: AS202_06995, AS202_13115.
  4-Phospho-L-aspartate <=> L-Aspartate 4-semialdehyde. L-Aspartate 4-semialdehyde + Orthophosphate + NADP+ <=> 4-Phospho-L-aspartate + NADPH + H+ (R02291, EC 1.2.1.11). Catalysed by aspartate-semialdehyde dehydrogenase: AS202_06790.
  D-Fructose 6-phosphate <=> D-Fructose 1,6-bisphosphate. ATP + D-Fructose 6-phosphate <=> ADP + D-Fructose 1,6-bisphosphate (R00756, EC 2.7.1.11). Catalysed by 6-phosphofructokinase 1: AS202_12645.
  Oxaloacetate <=> Phosphoenolpyruvate. ATP + Oxaloacetate <=> ADP + Phosphoenolpyruvate + CO2 (R00341, EC 4.1.1.49). Catalysed by phosphoenolpyruvate carboxykinase (ATP): AS202_03685.
  (S)-Malate <=> Pyruvate + CO2. (S)-Malate + NADP+ <=> Pyruvate + CO2 + NADPH + H+ (R00216, EC 1.1.1.40). Catalysed by malate dehydrogenase (oxaloacetate-decarboxylating)(NADP+): AS202_08210.
  Sulfate <=> Adenylyl sulfate. ATP + Sulfate <=> Diphosphate + Adenylyl sulfate (R00529, EC 2.7.7.4). Catalysed by sulfate adenylyltransferase subunit 1: AS202_14745; sulfate adenylyltransferase subunit 2: AS202_14750.
  3'-Phosphoadenylyl sulfate <=> Sulfite. Thioredoxin + 3'-Phosphoadenylyl sulfate <=> Thioredoxin disulfide + Sulfite + Adenosine 3',5'-bisphosphate (R02021, EC 1.8.4.8). Catalysed by phosphoadenosine phosphosulfate reductase: AS202_14755.
  Nitrite <=> Nitric oxide. Nitric oxide + H2O + Ferricytochrome c <=> Nitrite + Ferrocytochrome c + H+ (R00783, EC 1.7.2.1). Catalysed by nitrite reductase (NO-forming): AS202_01770.
  Nitrite <=> Nitric oxide. Nitric oxide + H2O + Oxidized azurin <=> Nitrite + Reduced azurin + H+ (R00785, EC 1.7.2.1). Catalysed by nitrite reductase (NO-forming): AS202_01770.
  Thiosulfate <=> Tetrathionate. 2 Thiosulfate + Decylubiquinone <=> Tetrathionate + Decylubiquinol (R07177, EC 1.8.5.2). Catalysed by thiosulfate dehydrogenase (quinone): AS202_07435.
  Nitric oxide <=> Nitrous oxide. 2 Nitric oxide + 2 Ferrocytochrome c + 2 H+ <=> Nitrous oxide + 2 Ferricytochrome c + H2O (R00294, EC 1.7.2.5). Catalysed by nitric oxide reductase subunit B: AS202_01800.
  Acetaldehyde <=> Acetate. Acetaldehyde + NAD+ + H2O <=> Acetate + NADH + H+ (R00710, EC 1.2.1.3). Catalysed by aldehyde dehydrogenase (NAD+): AS202_13070.
  Succinate + 2-Hydroxy-2,4-pentadienoate <=> 2-Hydroxy-6-oxonona-2,4-diene-1,9-dioate. 2-Hydroxy-2,4-pentadienoate + Succinate <=> 2-Hydroxy-6-oxonona-2,4-diene-1,9-dioate + H2O (R02603, EC 3.7.1.14). Catalysed by 2-hydroxy-6-oxonona-2,4-dienedioate hydrolase: AS202_03625.
  Succinate <=> Succinyl-CoA. Succinyl-CoA + Acetate <=> Acetyl-CoA + Succinate (R10343, EC 2.8.3.18). Catalysed by succinyl-CoA:acetate CoA-transferase: AS202_13490.
  Fumarate + Acetoacetate <=> 4-Fumarylacetoacetate. Acetoacetate + Fumarate <=> 4-Fumarylacetoacetate + H2O (R01364, EC 3.7.1.2). Catalysed by fumarylacetoacetase: AS202_13055.
  Pyruvate <=> Phosphoenolpyruvate. ATP + Pyruvate <=> ADP + Phosphoenolpyruvate (R00200, EC 2.7.1.40). Catalysed by pyruvate kinase: AS202_04585.
  Pyruvate <=> Acetyl-CoA. Pyruvate + CoA + NAD+ <=> Acetyl-CoA + CO2 + NADH + H+ (R00209, EC 1.2.1.104). Catalysed by pyruvate dehydrogenase E1 component subunit alpha: AS202_02800; pyruvate dehydrogenase E1 component subunit beta: AS202_08770; dihydrolipoyl dehydrogenase: AS202_09425, AS202_14465; pyruvate dehydrogenase E2 component (dihydrolipoyllysine-residue acetyltransferase): AS202_02795.
  Succinate semialdehyde <=> Succinate. Succinate semialdehyde + NAD+ + H2O <=> Succinate + NADH + H+ (R00713, EC 1.2.1.16). Catalysed by succinate-semialdehyde dehydrogenase / glutarate-semialdehyde dehydrogenase: AS202_06135, AS202_15955.
  Succinate semialdehyde <=> Succinate. Succinate semialdehyde + NADP+ + H2O <=> Succinate + NADPH + H+ (R00714, EC 1.2.1.16, 1.2.1.79). Catalysed by succinate-semialdehyde dehydrogenase / glutarate-semialdehyde dehydrogenase: AS202_06135, AS202_15955.
  (S)-3-Hydroxybutanoyl-CoA <=> Acetoacetyl-CoA. (S)-3-Hydroxybutanoyl-CoA + NADP+ <=> Acetoacetyl-CoA + NADPH + H+ (R01976, EC 1.1.1.157). Catalysed by 3-hydroxybutyryl-CoA dehydrogenase: AS202_18930.
  2-Oxoglutarate <=> Succinyl-CoA. 2-Oxoglutarate + CoA + NAD+ <=> Succinyl-CoA + CO2 + NADH + H+ (R08549, EC 1.2.1.105). Catalysed by 2-oxoglutarate dehydrogenase E1 component: AS202_07940; dihydrolipoyl dehydrogenase: AS202_09425, AS202_14465; 2-oxoglutarate dehydrogenase E2 component (dihydrolipoamide succinyltransferase): AS202_02050, AS202_07945.
  L-Glutamate <=> L-Glutamyl-tRNA(Glu). tRNA(Glu) + L-Glutamate + ATP <=> L-Glutamyl-tRNA(Glu) + Diphosphate + AMP (R05578, EC 6.1.1.17). Catalysed by glutamyl-tRNA synthetase: AS202_05410.
  L-Glutamyl-tRNA(Glu) <=> (S)-4-Amino-5-oxopentanoate. L-Glutamyl-tRNA(Glu) + NADPH + H+ <=> (S)-4-Amino-5-oxopentanoate + tRNA(Glu) + NADP+ (R04109, EC 1.2.1.70). Catalysed by glutamyl-tRNA reductase: AS202_04360.
  (S)-4-Amino-5-oxopentanoate <=> 5-Aminolevulinate. 5-Aminolevulinate <=> (S)-4-Amino-5-oxopentanoate (R02272, EC 5.4.3.8). Catalysed by glutamate-1-semialdehyde 2,1-aminomutase: AS202_03045.
  5-Aminolevulinate <=> Porphobilinogen. 2 5-Aminolevulinate <=> Porphobilinogen + 2 H2O (R00036, EC 4.2.1.24). Catalysed by porphobilinogen synthase: AS202_04325.
  Porphobilinogen <=> Hydroxymethylbilane. 4 Porphobilinogen + H2O <=> Hydroxymethylbilane + 4 Ammonia (R00084, EC 2.5.1.61). Catalysed by hydroxymethylbilane synthase: AS202_04355.
  Hydroxymethylbilane <=> Uroporphyrinogen III. Hydroxymethylbilane <=> Uroporphyrinogen III + H2O (R03165, EC 4.2.1.75). Catalysed by uroporphyrinogen-III synthase: AS202_03680, AS202_04350.
  3-Phospho-D-glycerate <=> 3-Phosphonooxypyruvate. 3-Phospho-D-glycerate + NAD+ <=> 3-Phosphonooxypyruvate + NADH + H+ (R01513, EC 1.1.1.95). Catalysed by D-3-phosphoglycerate dehydrogenase / 2-oxoglutarate reductase: AS202_04970, AS202_10250.
  Glycerone phosphate <=> Methylglyoxal. Glycerone phosphate <=> Methylglyoxal + Orthophosphate (R01016, EC 4.2.3.3). Catalysed by methylglyoxal synthase: AS202_12660.
  D-Ribose 5-phosphate <=> 5-Phospho-alpha-D-ribose 1-diphosphate. ATP + D-Ribose 5-phosphate <=> AMP + 5-Phospho-alpha-D-ribose 1-diphosphate (R01049, EC 2.7.6.1). Catalysed by ribose-phosphate pyrophosphokinase: AS202_04840.
  L-Serine <=> O-Acetyl-L-serine. L-Serine + Acetyl-CoA <=> O-Acetyl-L-serine + CoA (R00586, EC 2.3.1.30). Catalysed by serine O-acetyltransferase: AS202_16470.
  Hydrogen sulfide + O-Acetyl-L-serine <=> Acetate + L-Cysteine. O-Acetyl-L-serine + Hydrogen sulfide <=> L-Cysteine + Acetate (R00897, EC 2.5.1.47). Catalysed by cysteine synthase: AS202_16465.
  L-Serine <=> 5,10-Methylenetetrahydromethanopterin. L-Serine + 5,6,7,8-Tetrahydromethanopterin <=> 5,10-Methylenetetrahydromethanopterin + Glycine + H2O (R09099, EC 2.1.2.1). Catalysed by glycine hydroxymethyltransferase: glyA.
  2-Phospho-D-glycerate <=> 3-Phospho-D-glycerate (R01518, EC 5.4.2.12). Catalysed by 2,3-bisphosphoglycerate-independent phosphoglycerate mutase: AS202_07620.
  alpha-D-Glucose 6-phosphate <=> beta-D-Fructose 6-phosphate (R02740, EC 5.3.1.9). Catalysed by glucose-6-phosphate isomerase: pgi.
  Homogentisate <=> 4-Maleylacetoacetate. Homogentisate + Oxygen <=> 4-Maleylacetoacetate (R02519, EC 1.13.11.5). Catalysed by homogentisate 1,2-dioxygenase: AS202_06320.
  L-Aspartate 4-semialdehyde <=> (2S,4S)-4-Hydroxy-2,3,4,5-tetrahydrodipicolinate. L-Aspartate 4-semialdehyde + Pyruvate <=> (2S,4S)-4-Hydroxy-2,3,4,5-tetrahydrodipicolinate + H2O (R10147, EC 4.3.3.7). Catalysed by 4-hydroxy-tetrahydrodipicolinate synthase: AS202_01495.
  3-Hydroxypimeloyl-CoA <=> 3-Oxopimeloyl-CoA. 3-Hydroxypimeloyl-CoA + NAD+ <=> 3-Oxopimeloyl-CoA + NADH + H+ (R05305, EC 1.1.1.35). Catalysed by 3-hydroxyacyl-CoA dehydrogenase: AS202_12945.
  3-Oxopimeloyl-CoA <=> Glutaryl-CoA. 3-Oxopimeloyl-CoA + CoA <=> Glutaryl-CoA + Acetyl-CoA (R05586, EC 2.3.1.16). Catalysed by acetyl-CoA acyltransferase: AS202_12940.
  Urea <=> HCO3- + Ammonia. Urea + 2 H2O <=> HCO3- + 2 Ammonia (R13420, EC 3.5.1.5). Catalysed by urease subunit alpha: ureC (AS202_17905); urease subunit beta: AS202_17900; urease subunit gamma: AS202_17895.
  Ammonia <=> L-Glutamine. ATP + L-Glutamate + Ammonia <=> ADP + Orthophosphate + L-Glutamine (R00253, EC 6.3.1.2). Catalysed by glutamine synthetase: AS202_14075.
  3'-Phosphoadenylyl sulfate <=> Adenylyl sulfate. 3'-Phosphoadenylyl sulfate + H2O <=> Adenylyl sulfate + Orthophosphate (R00508, EC 3.1.3.7). Catalysed by bifunctional oligoribonuclease and PAP phosphatase NrnA: AS202_09510.
  O-Succinyl-L-homoserine + Hydrogen sulfide <=> L-Homocysteine + Succinate (R01288, EC 2.5.1.-). Catalysed by O-succinylhomoserine sulfhydrylase: AS202_06990.
  Hydrogen sulfide <=> Polysulfide. n Hydrogen sulfide + n Quinone <=> Polysulfide + n Hydroquinone (R10152, EC 1.8.5.4). Catalysed by sulfide:quinone oxidoreductase: AS202_10430.
  Thiosulfate <=> Sulfite. Thiosulfate + Cyanide ion <=> Sulfite + Thiocyanate (R01931, EC 2.8.1.1). Catalysed by thiosulfate/3-mercaptopyruvate sulfurtransferase: AS202_11235; thiosulfate sulfurtransferase: AS202_16140.
  UDP-glucose <=> UDP-glucuronate. UDP-glucose + H2O + 2 NAD+ <=> UDP-glucuronate + 2 NADH + 2 H+ (R00286, EC 1.1.1.22). Catalysed by UDPglucose 6-dehydrogenase: AS202_18265, AS202_18625.
  (R)-Lactate <=> Pyruvate. (R)-Lactate + NAD+ <=> Pyruvate + NADH + H+ (R00704, EC 1.1.1.28). Catalysed by D-lactate dehydrogenase: AS202_07870.
  Ethanol <=> Acetaldehyde. Ethanol + NADP+ <=> Acetaldehyde + NADPH + H+ (R00746, EC 1.1.1.2). Catalysed by alcohol dehydrogenase (NADP+): AS202_12510.
  Ethanol <=> Acetaldehyde. Ethanol + NAD+ <=> Acetaldehyde + NADH + H+ (R00754, EC 1.1.1.1). Catalysed by alcohol dehydrogenase, propanol-preferring: AS202_17980.
  D-Fructose 1-phosphate <=> Glycerone phosphate. D-Fructose 1-phosphate <=> Glycerone phosphate + D-Glyceraldehyde (R02568, EC 4.1.2.13). Catalysed by fructose-bisphosphate aldolase, class II: AS202_08720.
  D-Glucono-1,5-lactone <=> D-Gluconic acid. D-Glucono-1,5-lactone + H2O <=> D-Gluconic acid (R01519, EC 3.1.1.17). Catalysed by gluconolactonase: AS202_00270.
  D-Glucose 1-phosphate <=> alpha-D-Glucose 6-phosphate (R00959, EC 5.4.2.2). Catalysed by phosphoglucomutase: AS202_00525.
  Butanoyl-CoA <=> Crotonoyl-CoA. Butanoyl-CoA + NAD+ <=> Crotonoyl-CoA + NADH + H+ (R01171, EC 1.3.1.44). Catalysed by enoyl-[acyl-carrier protein] reductase / trans-2-enoyl-CoA reductase (NAD+): AS202_00390.
  Pyridoxamine <=> Pyridoxal. Pyridoxamine + H2O + Oxygen <=> Pyridoxal + Ammonia + Hydrogen peroxide (R01710, EC 1.4.3.5). Catalysed by pyridoxamine 5'-phosphate oxidase: AS202_17595.
  Pyridoxine <=> Pyridoxal. Pyridoxine + Oxygen <=> Pyridoxal + Hydrogen peroxide (R01711, EC 1.4.3.5). Catalysed by pyridoxamine 5'-phosphate oxidase: AS202_17595.
  L-Homoserine <=> O-Phospho-L-homoserine. ATP + L-Homoserine <=> ADP + O-Phospho-L-homoserine (R01771, EC 2.7.1.39). Catalysed by homoserine kinase: AS202_13120.
  O-Phospho-L-homoserine <=> L-Threonine. O-Phospho-L-homoserine + H2O <=> L-Threonine + Orthophosphate (R01466, EC 4.2.3.1). Catalysed by threonine synthase: AS202_13125.
  L-Threonine <=> Glycine. L-Threonine <=> Glycine + Acetaldehyde (R00751, EC 4.1.2.48). Catalysed by threonine aldolase: AS202_14440, AS202_15885.
  L-Homoserine <=> L-Aspartate 4-semialdehyde. L-Homoserine + NAD+ <=> L-Aspartate 4-semialdehyde + NADH + H+ (R01773, EC 1.1.1.3). Catalysed by bifunctional aspartokinase / homoserine dehydrogenase 1: AS202_06995, AS202_13115.
  L-Homoserine <=> L-Aspartate 4-semialdehyde. L-Homoserine + NADP+ <=> L-Aspartate 4-semialdehyde + NADPH + H+ (R01775, EC 1.1.1.3). Catalysed by bifunctional aspartokinase / homoserine dehydrogenase 1: AS202_06995, AS202_13115.
  epsilon-Caprolactone <=> 6-Hydroxyhexanoic acid. epsilon-Caprolactone + H2O <=> 6-Hydroxyhexanoic acid (R03751, EC 3.1.1.17). Catalysed by gluconolactonase: AS202_00270.
  LL-2,6-Diaminoheptanedioate <=> meso-2,6-Diaminoheptanedioate (R02735, EC 5.1.1.7). Catalysed by diaminopimelate epimerase: AS202_11150.
  meso-2,6-Diaminoheptanedioate <=> L-Lysine. meso-2,6-Diaminoheptanedioate <=> L-Lysine + CO2 (R00451, EC 4.1.1.20). Catalysed by diaminopimelate decarboxylase: AS202_09325.
  D-Allose 6-phosphate <=> D-Allulose 6-phosphate (R09030, EC 5.3.1.6). Catalysed by ribose 5-phosphate isomerase B: AS202_05335.
  3-Hydroxy-3-(4-methylpent-3-en-1-yl)glutaryl-CoA <=> 7-Methyl-3-oxo-6-octenoyl-CoA. 3-Hydroxy-3-(4-methylpent-3-en-1-yl)glutaryl-CoA <=> 7-Methyl-3-oxo-6-octenoyl-CoA + Acetate (R08090, EC 4.1.3.4). Catalysed by hydroxymethylglutaryl-CoA lyase: AS202_16435.
  7-Methyl-3-oxo-6-octenoyl-CoA <=> 5-Methylhex-4-enoyl-CoA + Acetyl-CoA. 7-Methyl-3-oxo-6-octenoyl-CoA + CoA <=> 5-Methylhex-4-enoyl-CoA + Acetyl-CoA (R08091, EC 2.3.1.16). Catalysed by acetyl-CoA acyltransferase: AS202_12940.
  5-Methyl-3-oxo-4-hexenoyl-CoA <=> 3-Methylcrotonyl-CoA. 5-Methyl-3-oxo-4-hexenoyl-CoA + CoA <=> 3-Methylcrotonyl-CoA + Acetyl-CoA (R08095, EC 2.3.1.16). Catalysed by acetyl-CoA acyltransferase: AS202_12940.
  O-Phospho-L-serine <=> 3-Phosphonooxypyruvate. O-Phospho-L-serine + 2-Oxoglutarate <=> 3-Phosphonooxypyruvate + L-Glutamate (R04173, EC 2.6.1.52). Catalysed by phosphoserine aminotransferase: AS202_10245.
  2,3,4,5-Tetrahydrodipicolinate <=> (2S,4S)-4-Hydroxy-2,3,4,5-tetrahydrodipicolinate. 2,3,4,5-Tetrahydrodipicolinate + NAD+ + H2O <=> (2S,4S)-4-Hydroxy-2,3,4,5-tetrahydrodipicolinate + NADH + H+ (R04198, EC 1.17.1.8). Catalysed by 4-hydroxy-tetrahydrodipicolinate reductase: AS202_09570.
  2,3,4,5-Tetrahydrodipicolinate <=> (2S,4S)-4-Hydroxy-2,3,4,5-tetrahydrodipicolinate. 2,3,4,5-Tetrahydrodipicolinate + NADP+ + H2O <=> (2S,4S)-4-Hydroxy-2,3,4,5-tetrahydrodipicolinate + NADPH + H+ (R04199, EC 1.17.1.8). Catalysed by 4-hydroxy-tetrahydrodipicolinate reductase: AS202_09570.
  2,3,4,5-Tetrahydrodipicolinate <=> N-Succinyl-2-L-amino-6-oxoheptanedioate. Succinyl-CoA + 2,3,4,5-Tetrahydrodipicolinate + H2O <=> CoA + N-Succinyl-2-L-amino-6-oxoheptanedioate (R04365, EC 2.3.1.117). Catalysed by 2,3,4,5-tetrahydropyridine-2,6-dicarboxylate N-succinyltransferase: AS202_00225.
  N-Succinyl-LL-2,6-diaminoheptanedioate <=> N-Succinyl-2-L-amino-6-oxoheptanedioate. N-Succinyl-LL-2,6-diaminoheptanedioate + 2-Oxoglutarate <=> N-Succinyl-2-L-amino-6-oxoheptanedioate + L-Glutamate (R04475, EC 2.6.1.17). Catalysed by acetylornithine/N-succinyldiaminopimelate aminotransferase: AS202_05140, AS202_11645.
  Chloroacetaldehyde <=> Chloroacetic acid. Chloroacetaldehyde + NAD+ + H2O <=> Chloroacetic acid + NADH + H+ (R05286, EC 1.2.1.3). Catalysed by aldehyde dehydrogenase (NAD+): AS202_13070.
  trans-3-Chloro-2-propene-1-ol <=> trans-3-Chloroallyl aldehyde. trans-3-Chloro-2-propene-1-ol + NAD+ <=> trans-3-Chloroallyl aldehyde + NADH + H+ (R05233, EC 1.1.1.1). Catalysed by alcohol dehydrogenase, propanol-preferring: AS202_17980.
  trans-3-Chloroallyl aldehyde <=> trans-3-Chloroacrylic acid. trans-3-Chloroallyl aldehyde + H2O <=> trans-3-Chloroacrylic acid + 2 H+ (R05237, EC 1.2.1.3). Catalysed by aldehyde dehydrogenase (NAD+): AS202_13070.
  cis-3-Chloro-2-propene-1-ol <=> cis-3-Chloroallyl aldehyde. cis-3-Chloro-2-propene-1-ol + NAD+ <=> cis-3-Chloroallyl aldehyde + NADH + H+ (R05234, EC 1.1.1.1). Catalysed by alcohol dehydrogenase, propanol-preferring: AS202_17980.
  cis-3-Chloroallyl aldehyde <=> cis-3-Chloroacrylic acid. cis-3-Chloroallyl aldehyde + H2O <=> cis-3-Chloroacrylic acid + 2 H+ (R05238, EC 1.2.1.3). Catalysed by aldehyde dehydrogenase (NAD+): AS202_13070.
  Benzoylacetyl-CoA <=> Benzoyl-CoA. Benzoylacetyl-CoA + CoA <=> Benzoyl-CoA + Acetyl-CoA (R05506, EC 2.3.1.16). Catalysed by acetyl-CoA acyltransferase: AS202_12940.
  Trimethylamine N-oxide <=> Trimethylamine. Trimethylamine + NADPH + H+ + Oxygen <=> Trimethylamine N-oxide + NADP+ + H2O (R05623, EC 1.14.13.148). Catalysed by trimethylamine monooxygenase: AS202_03260.
  1-Hydroxymethylnaphthalene <=> 1-Naphthaldehyde. 1-Hydroxymethylnaphthalene + NAD+ <=> 1-Naphthaldehyde + NADH + H+ (R06917, EC 1.1.1.1). Catalysed by alcohol dehydrogenase, propanol-preferring: AS202_17980.
  (2-Naphthyl)methanol <=> 2-Naphthaldehyde. (2-Naphthyl)methanol + NAD+ <=> 2-Naphthaldehyde + NADH + H+ (R06927, EC 1.1.1.1). Catalysed by alcohol dehydrogenase, propanol-preferring: AS202_17980.
  3,24-Dioxocholest-4-en-26-oyl-CoA <=> 3-Oxochol-4-en-24-oyl-CoA. 3,24-Dioxocholest-4-en-26-oyl-CoA + CoA <=> 3-Oxochol-4-en-24-oyl-CoA + Propanoyl-CoA (R13467, EC 2.3.1.16). Catalysed by acetyl-CoA acyltransferase: AS202_12940.
  3,22-Dioxochol-4-en-24-oyl-CoA <=> 3-Oxopregnene-20-carboxyl-CoA. 3,22-Dioxochol-4-en-24-oyl-CoA + CoA <=> 3-Oxopregnene-20-carboxyl-CoA + Acetyl-CoA (R13471, EC 2.3.1.16). Catalysed by acetyl-CoA acyltransferase: AS202_12940.
  3-[(3aS,4S,5R,7aS)-5-Hydroxy-7a-methyl-1-oxooctahydro-1H-inden-4-yl]-3-oxopropanoyl-CoA <=> (3aS,4S,5R,7aS)-5-Hydroxy-7a-methyl-1-oxooctahydro-1H-indene-4-carboxyl-CoA + Acetyl-CoA. 3-[(3aS,4S,5R,7aS)-5-Hydroxy-7a-methyl-1-oxooctahydro-1H-inden-4-yl]-3-oxopropanoyl-CoA + CoA <=> (3aS,4S,5R,7aS)-5-Hydroxy-7a-methyl-1-oxooctahydro-1H-indene-4-carboxyl-CoA + Acetyl-CoA (R13479, EC 2.3.1.16). Catalysed by acetyl-CoA acyltransferase: AS202_12940.
  9-Carboxy-6-methyl-3,7-dioxononanoyl-CoA <=> 7-Carboxy-4-methyl-5-oxoheptanoyl-CoA. 9-Carboxy-6-methyl-3,7-dioxononanoyl-CoA + CoA <=> 7-Carboxy-4-methyl-5-oxoheptanoyl-CoA + Acetyl-CoA (R13483, EC 2.3.1.16). Catalysed by acetyl-CoA acyltransferase: AS202_12940.

Other genes on the map
  AS202_04110: ferredoxin [K04755]

The pathway described above: Microbial metabolism in diverse environments - Myroides odoratimimus
KEGG pathway mod01120
Class: Pathway map

Modules complete in this genome
  Pentose phosphate pathway, non-oxidative phase, fructose-6P => ribose-5P (M00007)
